Thiamine metabolism in Bacteroides dorei CL02T12C06
Subsystem of AGORA2 Bacteroides dorei CL02T12C06, a genome-scale metabolic model of Bacteroides dorei CL02T12C06, version 2.01. It holds 12 reactions and 17 genes.

1. 4-amino-5-hydroxymethyl-2-methylpyrimidine synthetase
   5-amino-1-(5-phospho-D-ribosyl)imidazole + H2O -> 4-Amino-5-hydroxymethyl-2-methylpyrimidine + glycolaldehyde + 0.5 O2 + phosphate  (cytosol)
   Genes: HMPREF1064_RS07735
   MetaNetX MNXR80464

2. hydroxymethylpyrimidine kinase (ATP), EC 2.7.1.49
   4-Amino-5-hydroxymethyl-2-methylpyrimidine + ATP -> 4-Amino-2-methyl-5-phosphomethylpyrimidine + ADP + H+  (cytosol)
   Genes: HMPREF1064_RS12725
   MetaNetX MNXR2985

3. phosphomethylpyrimidine kinase, EC 2.7.4.7
   4-Amino-2-methyl-5-phosphomethylpyrimidine + ATP -> 2-Methyl-4-amino-5-hydroxymethylpyrimidine diphosphate + ADP  (cytosol)
   Genes: 997876.3.2598_18.peg
   MetaNetX MNXR69768

4. thiamine-phosphate diphosphorylase, EC 2.5.1.3
   2-Methyl-4-amino-5-hydroxymethylpyrimidine diphosphate + 4-Methyl-5-(2-phosphoethyl)-thiazole + H+ -> Diphosphate + Thiamin monophosphate  (cytosol)
   Genes: HMPREF1064_RS07745
   MetaNetX MNXR55960

5. thiamine-phosphate kinase, EC 2.7.4.16
   ATP + Thiamin monophosphate -> ADP + Thiamine diphosphate  (cytosol)
   Genes: HMPREF1064_RS10415

6. Thiamine-phosphate diphosphorylase
   2-Methyl-4-amino-5-hydroxymethylpyrimidine diphosphate + 4-Methyl-5-[2-(phosphonooxy)ethyl]-1,3-thiazole-2-carboxylate + 2 H+ <-> CO2 + Diphosphate + Thiamin monophosphate  (cytosol)
   Genes: 997876.3.3757_5.peg

7. 4-amino-2-methyl-5-phosphomethylpyrimidine synthetase
   5-amino-1-(5-phospho-D-ribosyl)imidazole + H2O + NAD+ -> 4-Amino-2-methyl-5-phosphomethylpyrimidine + 2 Formate + 3 H+ + NADH  (cytosol)
   MetaNetX MNXR68362

8. 4-amino-2-methyl-5-phosphomethylpyrimidine synthetase
   5-amino-1-(5-phospho-D-ribosyl)imidazole + S-Adenosyl-L-methionine -> 4-Amino-2-methyl-5-phosphomethylpyrimidine + carbon monoxide + 5-Deoxyadenosine + Formate + 2 H+ + L-methionine  (cytosol)
   Genes: 997876.3.3759_16.peg

9. Thiazole synthase
   1-deoxy-D-xylulose 5-phosphate + Iminoglycine + Thiocarboxy-[ThiS protein] <-> 2-[(2R,5Z)-2-Carboxy-4-methylthiazol-5(2H)-ylidene]ethyl phosphate + 2 H2O + H+ + [ThiS protein]  (cytosol)
   Genes: 997876.3.3758.peg

10. thiazole phosphate synthesis
   ATP + L-cysteine + 1-deoxy-D-xylulose 5-phosphate + L-tyrosine -> 4-Hydroxy-benzyl alcohol + 4-Methyl-5-(2-phosphoethyl)-thiazole + L-alanine + AMP + CO2 + H2O + H+ + Diphosphate  (cytosol)
   Genes: HMPREF1064_RS07715 and unknown genes and WP_007847253.1 and HMPREF1064_RS07740 and HMPREF1064_RS07750
   MetaNetX MNXR69971

11. Thiamin Pyrophosphokinase (Ec 2.7.6.2)
   ATP + Thiamin -> AMP + H+ + Thiamine diphosphate  (cytosol)
   Genes: HMPREF1064_RS24415
   KEGG R00619; MetaNetX MNXR104886

12. thiaminase, EC 3.5.99.2
   H2O + Thiamin -> 4-Amino-5-hydroxymethyl-2-methylpyrimidine + 4-Methyl-5-(2-hydroxyethyl)-thiazole + H+  (cytosol)
   Genes: nagB [WP_007832064.1] or HMPREF1064_RS13335 or HMPREF1064_RS13330 or GKD17_RS15715 [WP_007832061.1]
   MetaNetX MNXR5106

Genes: HMPREF1064_RS07735, 997876.3.3759_16.peg, 997876.3.3758.peg, HMPREF1064_RS12725, 997876.3.2598_18.peg, HMPREF1064_RS07715, WP_007847253.1, HMPREF1064_RS07740, HMPREF1064_RS07750, HMPREF1064_RS24415, nagB, HMPREF1064_RS13335, HMPREF1064_RS13330, GKD17_RS15715, HMPREF1064_RS10415, HMPREF1064_RS07745, 997876.3.3757_5.peg